One subsystem of Gut microbiome atlas model msp_0020, a genome-scale metabolic model of [Clostridium] clostridioforme 1 (metagenomic species pangenome msp_0020): 11 reactions.
The model file names no subsystems; reactions are grouped by the subsystem or pathway that their identifiers have in BiGG, VMH, KEGG or MetaCyc, so a group may be only a fragment of its pathway.

1. GTP 7,8-8,9-dihydrolase (pyrophosphate-forming), EC 3.5.4.25
   3 H2O + GTP → PPi + Formate + H+ + 2,5-Diamino-6-(5'-phosphoribosylamino)-4-pyrimidineone  (cytosol)

2. 2,5-Diamino-6-hydroxy-4-(5-phosphoribosylamino)-pyrimidine, EC 3.5.4.26
   H2O + H+ + 2,5-Diamino-6-(5'-phosphoribosylamino)-4-pyrimidineone → NH3 + 5-Amino-6--5-phosphoribosylaminouracil  (cytosol)

3. 5-amino-6-(5-phosphoribitylamino)uracil:NADP+ 1'-oxidoreductase, EC 1.1.1.193
   NADPH + H+ + 5-Amino-6--5-phosphoribosylaminouracil → NADP + 5-Amino-6--5-phosphoribitylaminouracil  (cytosol)

4. pyrimidine phosphatase, EC 3.1.3.-
   H2O + 5-Amino-6--5-phosphoribitylaminouracil → Phosphate + H+ + 4--1-D-Ribitylamino-5-aminouracil  (cytosol)

5. 6,7-Dimethyl-8-(1-D-ribityl)lumazine:6,7-dimethyl-8-(1-D-ribityl), EC 2.5.1.9
   4--1-D-Ribitylamino-5-aminouracil + 3-4-dihydroxy-2-butanone4-phosphate ⇌ 2 H2O + Phosphate + H+ + 6-7-Dimethyl-8--1-D-ribityllumazine  (cytosol)

6. 6,7-Dimethyl-8-(1-D-ribityl)lumazine:6,7-dimethyl-8-(1-D-ribityl), EC 2.5.1.9
   2 6-7-Dimethyl-8--1-D-ribityllumazine → Riboflavin + 4--1-D-Ribitylamino-5-aminouracil  (cytosol)

7. ATP:riboflavin 5'-phosphotransferase, EC 2.7.1.26
   ATP + Riboflavin → ADP + FMN  (cytosol)

8. FAD nucleotidohydrolase, EC 3.6.1.9, 3.6.1.18
   AMP + FMN → H2O + FAD  (cytosol)

9. ATP:FMN adenylyltransferase, EC 2.7.7.2
   ATP + FMN → PPi + FAD  (cytosol)

10. Riboflavin-5-phosphate phosphohydrolase (acid optimum), EC 3.1.3.2
   H2O + FMN → Phosphate + H+ + Riboflavin  (cytosol)

11. 3,4-Dihydroxy-2-butanone 4-phosphate synthase, EC 4.1.99.12
   D-Ribulose5-phosphate → Formate + H+ + 3-4-dihydroxy-2-butanone4-phosphate  (cytosol)

Subsystem: Riboflavin metabolism